purine ribonucleosides degradation in an organism or community that the file does not name
Subsystem of Andres (Talon-Jost/SynCom), a genome-scale metabolic model of an organism or community that the file does not name. It holds 16 reactions and 2 genes.

1. Adenosine aminohydrolase (rxn01137_c0), EC 3.5.4.4
   H2O + H+ + Adenosine → NH3 + Inosine  (cytosol)
   Genes: gnl_DSMZ_unitig_0_quiver_consensus_6061072_6060356
   KEGG R01560; MetaNetX MNXR95432

2. inosine:phosphate alpha-D-ribosyltransferase (rxn01358_c0), EC 2.4.2.1
   Phosphate + Inosine ⇌ Ribose 1-phosphate + HYXN  (cytosol)
   Genes: gnl_DSMZ_unitig_0_quiver_consensus_6061072_6060356
   KEGG R01863; MetaNetX MNXR103347

3. Deoxyinosine:orthophosphate ribosyltransferase (rxn01985_c0), EC 2.4.2.1
   Phosphate + Deoxyinosine ⇌ HYXN + deoxyribose-1-phosphate  (cytosol)
   Genes: gnl_DSMZ_unitig_0_quiver_consensus_6061072_6060356
   KEGG R02748; MetaNetX MNXR103348

4. Deoxyguanosine:orthophosphate ribosyltransferase (rxn01446_c0), EC 2.4.2.1
   Phosphate + Deoxyguanosine ⇌ Guanine + deoxyribose-1-phosphate  (cytosol)
   Genes: gnl_DSMZ_unitig_0_quiver_consensus_6061072_6060356
   KEGG R01969; MetaNetX MNXR103346

5. guanosine:phosphate alpha-D-ribosyltransferase (rxn01548_c0), EC 2.4.2.1
   Phosphate + Guanosine ⇌ Ribose 1-phosphate + Guanine  (cytosol)
   Genes: gnl_DSMZ_unitig_0_quiver_consensus_6061072_6060356
   KEGG R02147; MetaNetX MNXR103345

6. D-Ribose 1,5-phosphomutase (rxn00778_c0), EC 5.4.2.2, 2.7.5.1
   Ribose 1-phosphate ⇌ ribose-5-phosphate  (cytosol)
   Genes: gnl_DSMZ_unitig_0_quiver_consensus_6865532_6866815
   MetaNetX MNXR106810

7. Adenosine:phosphate alpha-D-ribosyltransferase (rxn01138_c0), EC 2.4.2.1
   Phosphate + Adenosine ⇌ Adenine + Ribose 1-phosphate  (cytosol)
   Genes: gnl_DSMZ_unitig_0_quiver_consensus_6061072_6060356
   KEGG R01561; MetaNetX MNXR103343

8. Deoxyadenosine:orthophosphate ribosyltransferase (rxn01859_c0), EC 2.4.2.1
   Phosphate + Deoxyadenosine ⇌ Adenine + deoxyribose-1-phosphate  (cytosol)
   Genes: gnl_DSMZ_unitig_0_quiver_consensus_6061072_6060356
   KEGG R02557; MetaNetX MNXR103344

9. deoxyuridine:orthophosphate 2-deoxy-D-ribosyltransferase (rxn01799_c0), EC 2.4.2.1
   Phosphate + Deoxyuridine ⇌ Uracil + deoxyribose-1-phosphate  (cytosol)
   Genes: gnl_DSMZ_unitig_0_quiver_consensus_6061072_6060356
   KEGG R02484; MetaNetX MNXR97818

10. 2-Deoxy-D-ribose 1-phosphate 1,5-phosphomutase (rxn01986_c0), EC 5.4.2.7, 2.7.5.6
   deoxyribose-1-phosphate ⇌ deoxyribose-5-phosphate  (cytosol)
   KEGG R02749; MetaNetX MNXR103116

11. purine-nucleoside:phosphate ribosyltransferase (rxn01684_c0), EC 2.4.2.1
   Phosphate + Nebularine ⇌ Ribose 1-phosphate + Purine  (cytosol)
   Genes: gnl_DSMZ_unitig_0_quiver_consensus_6061072_6060356
   KEGG R08368; MetaNetX MNXR103350

12. D-Ribose 1,5-phosphomutase (rxn15115_c0), EC 5.4.2.2, 2.7.5.1
   Ribose 1-phosphate ⇌ alpha-D-Ribose 5-phosphate  (cytosol)
   Genes: gnl_DSMZ_unitig_0_quiver_consensus_6865532_6866815

13. N-Ribosylnicotinamide:orthophosphate ribosyltransferase (rxn01646_c0), EC 2.4.2.1
   Phosphate + N-Ribosylnicotinamide → H+ + Ribose 1-phosphate + Nicotinamide  (cytosol)
   Genes: gnl_DSMZ_unitig_0_quiver_consensus_6061072_6060356
   KEGG R02294; MetaNetX MNXR103048

14. Nicotinate D-ribonucleoside:orthophosphate ribosyltransferase (rxn01647_c0), EC 2.4.2.1
   Phosphate + Nicotinate D-ribonucleoside → H+ + Ribose 1-phosphate + Niacin  (cytosol)
   Genes: gnl_DSMZ_unitig_0_quiver_consensus_6061072_6060356
   KEGG R02295; MetaNetX MNXR102011

15. Xanthosine:orthophosphate ribosyltransferase (rxn01649_c0), EC 2.4.2.1
   Phosphate + Xanthosine → Ribose 1-phosphate + XAN  (cytosol)
   Genes: gnl_DSMZ_unitig_0_quiver_consensus_6061072_6060356
   KEGG R02297; MetaNetX MNXR103349

16. Deoxyadenosine aminohydrolase (rxn01858_c0), EC 3.5.4.4
   H2O + H+ + Deoxyadenosine → NH3 + Deoxyinosine  (cytosol)
   Genes: gnl_DSMZ_unitig_0_quiver_consensus_6061072_6060356
   KEGG R02556; MetaNetX MNXR97076

Genes: gnl_DSMZ_unitig_0_quiver_consensus_6865532_6866815, gnl_DSMZ_unitig_0_quiver_consensus_6061072_6060356